Transport in an organism or community that the file does not name
Subsystem of SRR22360831_bin.3 (ParkinsonLab/Chicken_microbiome), a genome-scale metabolic model of an organism or community that the file does not name. It holds 53 reactions and 5 genes.
The model file names no subsystems; reactions are grouped by the subsystem or pathway that their identifiers have in BiGG, VMH, KEGG or MetaCyc, so a group may be only a fragment of its pathway.

reaction | equation | compartment | EC | gene rule | PMID
calcium efflux  via ABC system | ATP [cytosol] + H2O [cytosol] + Ca2+ [cytosol] → H+ [cytosol] + ADP [cytosol] + Phosphate [cytosol] + Ca2+ [extracellular space] | several | 3.6.3.-, 3.6.3.8, 7.2.2.h | k141_8973_4761_2254 or k141_94762_9_2048 | -
Mg2+-importing ATPase | ATP [cytosol] + H2O [cytosol] + Mg [extracellular space] → H+ [cytosol] + ADP [cytosol] + Phosphate [cytosol] + Mg [cytosol] | several | 3.6.3.2, 7.2.2.m | k141_8973_4761_2254 | -
5-Methylthio-D-ribose transport in/out via proton symport | H+ [extracellular space] + 5-Methylthio-D-ribose [extracellular space] ⇌ H+ [cytosol] + 5-Methylthio-D-ribose [cytosol] | several | - | - | -
propionate transp or t in via proton symp or t | H+ [extracellular space] + Propionate [extracellular space] ⇌ H+ [cytosol] + Propionate [cytosol] | several | 2.A.20.-.- | - | -
(S)-Propane-1,2-diol transport via diffusion (extracellular to periplasm) | 1,2-Propanediol [cytosol] ⇌ 1,2-Propanediol [extracellular space] | several | - | - | -
acetaldehyde transport via diffusion (extracellular to periplasm) | Acetaldehyde [cytosol] ⇌ Acetaldehyde [extracellular space] | several | - | - | -
Cyanide transport via diffusion (extracellular to periplasm) | HCN [cytosol] ⇌ HCN [extracellular space] | several | - | - | -
Dimethyl sulfide transport via diffusion (extracellular to periplasm) | Methyl sulfide [cytosol] ⇌ Methyl sulfide [extracellular space] | several | - | - | -
formaldehyde transport via diffusion (extracellular to periplasm) | Formaldehyde [cytosol] ⇌ Formaldehyde [extracellular space] | several | - | - | -
Glyceraldehyde transport via diffusion (extracellular to periplasm) | D-Glyceraldehyde [cytosol] ⇌ D-Glyceraldehyde [extracellular space] | several | - | - | -
molybdate transport via diffusion (extracellular to periplasm) | Molybdate [cytosol] ⇌ Molybdate [extracellular space] | several | - | - | -
nitrious oxide transport via diffusion (extracellular to periplasm) | Nitrous oxide [cytosol] ⇌ Nitrous oxide [extracellular space] | several | - | - | -
nitric oxide transport via diffusion (extracellular to periplasm) | NO [cytosol] ⇌ NO [extracellular space] | several | - | - | -
propanal transport via diffusion (extracellular to periplasm) | Propanal [cytosol] ⇌ Propanal [extracellular space] | several | - | - | -
Trimethylamine N-oxide transport via diffusion (extracellular to periplasm) | (CH3)3NO [cytosol] ⇌ (CH3)3NO [extracellular space] | several | - | - | -
Methanethiol Transport | MTTL [extracellular space] ⇌ MTTL [cytosol] | several | - | - | -
Methane Transport | Methane [extracellular space] ⇌ Methane [cytosol] | several | - | - | -
Nitrogen exchange, diffusion | N2 [extracellular space] ⇌ N2 [cytosol] | several | - | - | -
Ex16 | hn [extracellular space] ⇌ hn [cytosol] | several | - | - | -
TrnRxn_cpd03662 | n-Butanol [cytosol] ⇌ n-Butanol [extracellular space] | several | - | - | -
Acetone diffusion | Acetone [cytosol] ⇌ Acetone [extracellular space] | several | - | - | -
rxn90023_c0 | 1,3-Propanediol [cytosol] ⇌ 1,3-Propanediol [extracellular space] | several | - | - | -
Transport of citrate, extracellular | 3 H+ [extracellular space] + Citrate [extracellular space] ⇌ 3 H+ [cytosol] + Citrate [cytosol] | several | 2.A.1.6.- | - | -
Riboflavin permease | Riboflavin [extracellular space] ⇌ Riboflavin [cytosol] | several | - | - | -
Branched chain amino acid:H+ symporter (Leucine) | H+ [extracellular space] + L-Leucine [extracellular space] ⇌ H+ [cytosol] + L-Leucine [cytosol] | several | - | - | -
Branched chain amino acid:H+ symporter (Isoleucine) | H+ [extracellular space] + L-Isoleucine [extracellular space] ⇌ H+ [cytosol] + L-Isoleucine [cytosol] | several | - | - | -
GLUt2 | H+ [extracellular space] + L-Glutamate [extracellular space] ⇌ H+ [cytosol] + L-Glutamate [cytosol] | several | - | - | -
HISt2 | H+ [extracellular space] + L-Histidine [extracellular space] ⇌ H+ [cytosol] + L-Histidine [cytosol] | several | - | - | -
Arginine symporter | H+ [extracellular space] + L-Arginine [extracellular space] ⇌ H+ [cytosol] + L-Arginine [cytosol] | several | - | - | -
Pantothenate reversible transport via proton symport | H+ [extracellular space] + PAN [extracellular space] ⇌ H+ [cytosol] + PAN [cytosol] | several | - | - | -
N-Acetyl-D-glucosamine transport via PEP:Pyr PTS | Phosphoenolpyruvate [cytosol] + N-Acetyl-D-glucosamine [extracellular space] → Pyruvate [cytosol] + N-Acetyl-D-glucosamine 6-phosphate [cytosol] | several | - | - | -
pyruvate reversible transport via proton symport | H+ [extracellular space] + Pyruvate [extracellular space] ⇌ H+ [cytosol] + Pyruvate [cytosol] | several | - | - | -
sulfate transport in via proton symport | 2 H+ [extracellular space] + Sulfate [extracellular space] ⇌ 2 H+ [cytosol] + Sulfate [cytosol] | several | 2.A.53.-.- | - | -
Transport of succinate, extracellular | 2 H+ [extracellular space] + Succinate [extracellular space] ⇌ 2 H+ [cytosol] + Succinate [cytosol] | several | 2.A.56.-.- | - | -
L-valine transport in via proton symport | H+ [extracellular space] + L-Valine [extracellular space] ⇌ H+ [cytosol] + L-Valine [cytosol] | several | - | - | -
copper transport out via proton antiport | H+ [extracellular space] + Cu2+ [cytosol] ⇌ H+ [cytosol] + Cu2+ [extracellular space] | several | - | - | -
fatty-acid-CoA ligase (octadecanoate transport via vectoral Co-A coupling) | ATP [cytosol] + CoA [cytosol] + H+ [extracellular space] + ocdca [extracellular space] → AMP [cytosol] + 2 H+ [cytosol] + PPi [cytosol] + strcoa [cytosol] | several | 6.2.1.3 | - | -
Thiamine transporter | H+ [extracellular space] + Thiamin [extracellular space] ⇌ H+ [cytosol] + Thiamin [cytosol] | several | - | - | -
L-methionine reversible transport via proton symport | H+ [extracellular space] + L-Methionine [extracellular space] ⇌ H+ [cytosol] + L-Methionine [cytosol] | several | - | - | -
Glycoaldehydye reversible transport | Glycolaldehyde [extracellular space] ⇌ Glycolaldehyde [cytosol] | several | - | - | -
NADH dehydrogenase (demethylmenaquinone-8 & 2.8 protons) | 3.8 H+ [cytosol] + NADH [cytosol] + 2-Demethylmenaquinone 8 [cytosol] → NAD [cytosol] + 2.8 H+ [extracellular space] + 2-Demethylmenaquinol 8 [cytosol] | several | 7.1.1.2, 1.6.5.3 | - | -
ferredoxin hydrogenase (chemiosmosis) | 4 H+ [cytosol] + 2 Reducedferredoxin [cytosol] ⇌ 2 Oxidizedferredoxin [cytosol] + 2 H+ [extracellular space] + H2 [cytosol] | several | 1.12.7.2 | - | -
hydrogen transport via diffusion (extracellular to periplasm) | H2 [cytosol] ⇌ H2 [extracellular space] | several | - | - | -
riboflavin transport in via proton symport | H+ [extracellular space] + Riboflavin [extracellular space] → H+ [cytosol] + Riboflavin [cytosol] | several | - | - | -
ATP phosphohydrolase (polar-amino-acid-importing) | ATP [cytosol] + H2O [cytosol] + L-Aspartate [extracellular space] → H+ [cytosol] + ADP [cytosol] + Phosphate [cytosol] + L-Aspartate [cytosol] | several | 3.6.3.21 | - | -
Heme transport via ABC system | ATP [cytosol] + H2O [cytosol] + Heme [extracellular space] → H+ [cytosol] + ADP [cytosol] + Phosphate [cytosol] + Heme [cytosol] | several | - | k141_40132_5347_3620 | -
heme-transporting ATPase | ATP [cytosol] + H2O [cytosol] + Heme [cytosol] → H+ [cytosol] + ADP [cytosol] + Phosphate [cytosol] + Heme [extracellular space] | several | 3.6.3.41 | k141_40132_5347_3620 | -
Cobalt-ABC transport | ATP [cytosol] + H2O [cytosol] + Co2+ [extracellular space] → H+ [cytosol] + ADP [cytosol] + Phosphate [cytosol] + Co2+ [cytosol] | several | - | k141_40132_5350_3629 | -
Cobalt (Co+2) ABC transporter (periplasm) | ATP [cytosol] + H2O [cytosol] + Co2+ [cytosol] → H+ [cytosol] + ADP [cytosol] + Phosphate [cytosol] + Co2+ [extracellular space] | several | - | k141_40132_5350_3629 | -
nickel transport via ABC system | ATP [cytosol] + H2O [cytosol] + Ni2+ [extracellular space] → H+ [cytosol] + ADP [cytosol] + Phosphate [cytosol] + Ni2+ [cytosol] | several | 3.6.3.24, 7.2.2.i | k141_40132_5350_3629 | -
Nickle (Ni+2) ABC transporter (periplasm) | ATP [cytosol] + H2O [cytosol] + Ni2+ [cytosol] → H+ [cytosol] + ADP [cytosol] + Phosphate [cytosol] + Ni2+ [extracellular space] | several | - | k141_40132_5350_3629 | -
Cadmium-translocating P-type ATPase | ATP [cytosol] + H2O [cytosol] + Cd2+ [cytosol] → H+ [cytosol] + ADP [cytosol] + Phosphate [cytosol] + Cd2+ [extracellular space] | several | 3.6.3.3, 3.6.3.46, 3.A.3.-.- | k141_8973_4764_2326 | -
cadmium transport in via ABC system | ATP [cytosol] + H2O [cytosol] + Cd2+ [extracellular space] → H+ [cytosol] + ADP [cytosol] + Phosphate [cytosol] + Cd2+ [cytosol] | several | - | k141_8973_4764_2326 | -

Genes: k141_40132_5347_3620, k141_40132_5350_3629, k141_8973_4761_2254, k141_94762_9_2048, k141_8973_4764_2326